147 (SBRG/bigg_models): Transport
Organism: an organism or community that the file does not name
19 reactions and 15 genes.

reaction | equation | compartment | EC | gene rule | PMID
OCDCEAt2pp: Octadecenoate transport via proton symport | octadecenoate (n-C18:1) [periplasm] + H+ [periplasm] → octadecenoate (n-C18:1) [cytosol] + H+ [cytosol] | several | - | ECSF_2221 | -
GLYBt6pp | H+ [periplasm] + Glycine betaine [periplasm] ⇌ Glycine betaine [cytosol] + H+ [cytosol] | several | - | ECSF_3991 | -
HDCAt2pp: Hexadecanoate transport via proton symport | Hexadecanoate (n-C16:0) [periplasm] + H+ [periplasm] → H+ [cytosol] + Hexadecanoate (n-C16:0) [cytosol] | several | - | ECSF_2220 | -
DXYLUDtex: 1-deoxy-d-xyluose transport | 1-deoxy-D-xylulose [extracellular] ⇌ 1-deoxy-D-xylulose [periplasm] | several | - | ECSF_0244 or ECSF_1329 or ECSF_2097 | -
CHITOBpts: Chitobiose transport via PTS | Phosphoenolpyruvate [cytosol] + Chitobiose [periplasm] → Pyruvate [cytosol] + chitobiose-6-phosphate [cytosol] | several | - | ECSF_1597 and ECSF_1599 and ECSF_1598 and ECSF_2279 and ECSF_2280 | - Closed in the default model.
RNAMtpp: Nicotinamide riboside transport | N-Ribosylnicotinamide [periplasm] → N-Ribosylnicotinamide [cytosol] | several | - | ECSF_0677 | -
OCDCAt2pp: Octadecanoate transport via proton symport | H+ [periplasm] + octadecanoate (n-C18:0) [periplasm] → octadecanoate (n-C18:0) [cytosol] + H+ [cytosol] | several | - | ECSF_2221 | -
GULNLtex: L-gulonate transport | L-gulonate [extracellular] ⇌ L-gulonate [periplasm] | several | - | ECSF_0244 or ECSF_1329 or ECSF_2097 | -
TTDCAt2pp: Tetradecanoate transport via proton symport | tetradecanoate (n-C14:0) [periplasm] + H+ [periplasm] → H+ [cytosol] + tetradecanoate (n-C14:0) [cytosol] | several | - | ECSF_2223 | -
DDCAt2pp: Dodecanoate transport via proton symport | Dodecanoate (n-C12:0) [periplasm] + H+ [periplasm] → Dodecanoate (n-C12:0) [cytosol] + H+ [cytosol] | several | - | ECSF_2223 | -
INOSTtpp: Myo-inositol transport | myo-Inositol [periplasm] + H+ [periplasm] → myo-Inositol [cytosol] + H+ [cytosol] | several | - | - | -
INSTt2r | myo-Inositol [extracellular] + H+ [extracellular] ⇌ H+ [cytosol] + myo-Inositol [cytosol] | several | - | - | -
TCBt2ex: Tricarballylate transport into periplasm | tricarballylate [extracellular] → tricarballylate [periplasm] | several | - | - | -
LEUt4rpp: L-leucine transport in via sodium symport | L-Leucine [periplasm] + Sodium [periplasm] ⇌ L-Leucine [cytosol] + Sodium [cytosol] | several | - | ECSF_0361 | -
4HTHRtex: 4-hydroxy-L-threonine transport | 4-Hydroxy-L-threonine [extracellular] ⇌ 4-Hydroxy-L-threonine [periplasm] | several | - | ECSF_0244 or ECSF_1329 or ECSF_2097 | -
CYNTt2pp: Cyanate transport via proton symport (periplasm) | H+ [periplasm] + Cyanate [periplasm] → Cyanate [cytosol] + H+ [cytosol] | several | - | - | -
INDOLEt2pp: Indole transport via proton symport, irreversible (periplasm) | H+ [cytosol] + Indole [cytosol] → Indole [periplasm] + H+ [periplasm] | several | - | ECSF_0423 | -
PSCLYSt2pp: Psicoselysine transport via proton symport (periplasm) | psicoselysine [periplasm] + H+ [periplasm] → H+ [cytosol] + psicoselysine [cytosol] | several | - | - | -
MMETt2pp: S-methylmethionine permease (periplasm) | H+ [periplasm] + S-Methyl-L-methionine [periplasm] → S-Methyl-L-methionine [cytosol] + H+ [cytosol] | several | - | - | -